One subsystem of Lactobacillus reuteri strain LTH2584 (Tjmoutinho/Lactobacillus), a genome-scale metabolic model of Limosilactobacillus reuteri: 3 reactions and 3 genes.
The model file names no subsystems; reactions are grouped by the subsystem or pathway that their identifiers have in BiGG, VMH, KEGG or MetaCyc, so a group may be only a fragment of its pathway.

1. glutamate racemase, EC 5.1.1.3
   L-Glutamate <=> D-Glutamate  (cytosol)
   Genes: 1598__SBML_DOTZSBML_DOT__peg_._61 or 1598__SBML_DOTZSBML_DOT__peg_._226

2. UDP-N-acetylmuramoyl-L-alanine:D-glutamate ligase(ADP-forming), EC 6.3.2.9
   ATP + D-Glutamate + UDP-N-acetylmuramoyl-L-alanine => ADP + Phosphate + H+ + UDP-N-acetylmuramoyl-L-alanyl-D-glutamate  (cytosol)
   Genes: 1598__SBML_DOTZSBML_DOT__peg_._204

3. UDP-N-acetylmuramate:L-alanine ligase (ADP-forming), EC 6.3.2.8
   ATP + L-Alanine + UDP-MurNAc => ADP + Phosphate + H+ + UDP-N-acetylmuramoyl-L-alanine  (cytosol)

Subsystem: D-Glutamine and D-glutamate metabolism